One subsystem of Path2Models BMID000000141194, a genome-scale metabolic model of Chlamydia trachomatis serovar L2 (strain 434/Bu / ATCC VR-902B): 1 reaction and 1 gene.
The model assigns no subsystems; reactions are grouped by the KEGG pathway of their KEGG reaction, so a group may be only a fragment of its pathway. Arrows are two-way because the pipeline did not curate directions.

1. delta2-isopentenyl-diphosphate:tRNA isopentenyltransferase, EC 2.5.1.75, 2.5.1.8
   Dimethylallyl diphosphate + polynucleotide ⇌ diphosphate(3-) + tRNA containing 6-isopentenyladenosine  (intracellular)
   Genes: CTL0135

Subsystem: Zeatin biosynthesis